Tyrosine metabolism in Parabacteroides merdae
Subsystem of 46503.2312 (emmamglass/PATHGENN), a genome-scale metabolic model of Parabacteroides merdae. It holds 4 reactions and 3 genes.
The model file names no subsystems; reactions are grouped by the subsystem or pathway that their identifiers have in BiGG, VMH, KEGG or MetaCyc, so a group may be only a fragment of its pathway.
Gene identifiers with a prefix, such as bfb:VU15_18020, appear to be sequence matches in KEGG and can belong to other species.

- 3-Fumarylpyruvate + H2O -> Pyruvate + H+ + Fumarate in the cytosol. 3-Fumarylpyruvate Fumarylhydrolase (EC 3.7.1.-, 3.7.1.20, 3.7.1.5), encoded by bfb:VU15_18020.
- 3,4-Dihydroxymandelaldehyde + NADH + H+ <-> 3,4-Dihydroxyphenylethyleneglycol + NAD in the cytosol. 3,4-Dihydroxyphenylglycolaldehyde Reductase (EC 1.1.1.1), encoded by bfr:BF1290.
- 3-Hydroxyphenylacetate + NADH + O2 + H+ -> Homoprotocatechuate + H2O + NAD in the cytosol. 3-Hydroxyphenylacetate,NADH:oxygen oxidoreductase (3-hydroxylating) (EC 1.14.13.3, 1.14.14.9), encoded by psil:PMA3_18105.
- 4-Hydroxyphenylacetate + NADH + O2 + H+ -> Homoprotocatechuate + H2O + NAD in the cytosol. 4-hydroxyphenylacetate,NADH:oxygen oxidoreductase (3-hydroxylating) (EC 1.14.13.3, 1.14.14.9), encoded by psil:PMA3_18105.